One subsystem of 767031.3 (emmamglass/PATHGENN), a genome-scale metabolic model of Prevotella denticola F0289: 9 reactions and 5 genes.
The model file names no subsystems; reactions are grouped by the subsystem or pathway that their identifiers have in BiGG, VMH, KEGG or MetaCyc, so a group may be only a fragment of its pathway.
The model names genes by KEGG entries, such as don:BSK21_08400. These are probably homologs, not this organism's own genes.

reaction | equation | compartment | EC | gene rule | PMID
Propionyl-Coa Carboxylase | Propionyl-CoA + H2CO3 + ATP → D-methylmalonyl-CoA + ADP + Phosphate + H+ | cytosol | 6.4.1.3 | don:BSK21_08400 or brl:BZG35_08175 | -
Valine Transaminase | L-Valine + 2-Oxoglutarate ⇌ L-Glutamate + 3-Methyl-2-oxobutanoate | cytosol | 2.6.1.42, 2.6.1.6 | pdn:HMPREF9137_1664 | -
Isoleucine Transaminase | L-Isoleucine + 2-Oxoglutarate ⇌ L-Glutamate + 3MOP | cytosol | 2.6.1.42 | pdn:HMPREF9137_1664 | -
BRANCHED-CHAINAMINOTRANSFERLEU-RXN | L-Leucine + 2-Oxoglutarate ⇌ L-Glutamate + 4MOP | cytosol | 2.6.1.42, 2.6.1.6, 2.6.1.67 | pdn:HMPREF9137_1664 | -
3-methyl-2-oxobutanoate dehydrogenase, 4-Methyl-2-oxopentanoate transforming | 4MOP + TPP + H+ ⇌ 3-Methyl-1-hydroxybutyl-TPP + CO2 | cytosol | 1.2.4.4 | stq:Spith_2022 | -
3-methyl-2-oxobutanoate dehydrogenase, 3-Methyl-2-oxopentanoate transforming | 3MOP + TPP + H+ ⇌ 2-Methyl-1-hydroxybutyl-TPP + CO2 | cytosol | 1.2.4.4 | stq:Spith_2022 | -
3-methyl-2-oxobutanoate dehydrogenase | TPP + H+ + 3-Methyl-2-oxobutanoate ⇌ CO2 + 2-Methyl-1-hydroxypropyl-TPP | cytosol | 1.2.4.4 | stq:Spith_2022 | -
3-methyl-2-oxobutanoate dehydrogenase, 2-Methyl-1-hydroxypropyl-ThPP transforming | 2-Methyl-1-hydroxypropyl-TPP + Lipoamide ⇌ TPP + S-(2-Methylpropionyl)-dihydrolipoamide | cytosol | 1.2.4.4 | stq:Spith_2022 | -
Isovaleryl-Coa Dehydrogenase | Isovaleryl-CoA + FAD ⇌ Dimethylacryloyl-CoA + FADH2 | cytosol | 1.3.8.4, 1.3.99.10, 1.3.99.3 | lbi:LEPBI_I1259 | -

Subsystem: Valine, leucine and isoleucine degradation